Organism: Prevotella pallens ATCC 700821
Category: Metabolite Pathway / Metabolic
Propagated by homology from SMP0000914

Summary
The synthesis of amino sugars and nucleotide sugars starts with the phosphorylation of N-Acetylmuramic acid (MurNac) through its transport from the periplasmic space to the cytoplasm. Once in the cytoplasm, MurNac and water undergo a reversible reaction catalyzed by N-acetylmuramic acid 6-phosphate etherase, producing a D-lactic acid and N-Acetyl-D-Glucosamine 6-phosphate. This latter compound can also be introduced into the cytoplasm through a phosphorylating PTS permase in the inner membrane that allows for the transport of N-Acetyl-D-glucosamine from the periplasmic space. N-Acetyl-D-Glucosamine 6-phosphate can also be obtained from chitin dependent reactions. Chitin is hydrated through a bifunctional chitinase to produce chitobiose. This in turn gets hydrated by a beta-hexosaminidase to produce N-acetyl-D-glucosamine. The latter undergoes an atp dependent phosphorylation leading to the production of N-Acetyl-D-Glucosamine 6-phosphate. N-Acetyl-D-Glucosamine 6-phosphate is then be deacetylated in order to produce Glucosamine 6-phosphate through a N-acetylglucosamine-6-phosphate deacetylase. This compound can either be isomerized or deaminated into Beta-D-fructofuranose 6-phosphate through a glucosamine-fructose-6-phosphate aminotransferase and a glucosamine-6-phosphate deaminase respectively. Glucosamine 6-phosphate undergoes a reversible reaction to glucosamine 1 phosphate through a phosphoglucosamine mutase. This compound is then acetylated through a bifunctional protein glmU to produce a N-Acetyl glucosamine 1-phosphate. N-Acetyl glucosamine 1-phosphate enters the nucleotide sugar synthesis by reacting with UTP and hydrogen ion through a bifunctional protein glmU releasing pyrophosphate and a Uridine diphosphate-N-acetylglucosamine.This compound can either be isomerized into a UDP-N-acetyl-D-mannosamine or undergo a reaction with phosphoenolpyruvic acid through UDP-N-acetylglucosamine 1-carboxyvinyltransferase releasing a phosphate and a UDP-N-Acetyl-alpha-D-glucosamine-enolpyruvate. UDP-N-acetyl-D-mannosamine undergoes a NAD dependent dehydrogenation through a UDP-N-acetyl-D-mannosamine dehydrogenase, releasing NADH, a hydrogen ion and a UDP-N-Acetyl-alpha-D-mannosaminuronate, This compound is then used in the production of enterobacterial common antigens. UDP-N-Acetyl-alpha-D-glucosamine-enolpyruvate is reduced through a NADPH dependent UDP-N-acetylenolpyruvoylglucosamine reductase, releasing a NADP and a UDP-N-acetyl-alpha-D-muramate. This compound is involved in the D-glutamine and D-glutamate metabolism.

Pathway: Amino Sugar and Nucleotide Sugar Metabolism III (SMP0428652)